EMBL GEMs Propionibacterium humerusii P08: Cysteine Metabolism
Organism: Propionibacterium humerusii P08
11 reactions and 10 genes.
The model file names no subsystems; reactions are grouped by the subsystem or pathway that their identifiers have in BiGG, VMH, KEGG or MetaCyc, so a group may be only a fragment of its pathway.

reaction | equation | compartment | EC | gene rule | PMID
Alanyl aminopeptidase (cys-gly) | Cys-Gly + H2O => L-Cysteine + Glycine | cytosol | 3.4.13.18 | pepN or WP_040695260.1 | -
Cysteine synthase  Thiosulfate | O-Acetyl-L-serine + Reduced thioredoxin + Thiosulfate <=> Acetate + L-Cysteine + H+ + Sulfite + Oxidized thioredoxin | cytosol | 2.5.1.47, 2.5.1.49, 4.2.99.8 | cysK | -
Cysteine Desulfhydrase | L-Cysteine + H2O => Hydrogen sulfide + Ammonium + Pyruvate | cytosol | 4.4.1.8 | K6J76_RS05855 | -
Cysteine synthase | O-Acetyl-L-serine + Hydrogen sulfide => Acetate + L-Cysteine + H+ | cytosol | 2.5.1.65 | WP_002526557.1 or cysK | -
Cysteine synthase | O-Acetyl-L-serine + Hydrogen sulfide => Acetate + L-Cysteine | cytosol | 2.5.1.47, 2.5.1.65 | cysK | -
Sulfate adenyltransferase | ATP + GTP + H2O + Sulfate => Adenosine 5'-phosphosulfate + GDP + Phosphate + Diphosphate | cytosol | 2.7.7.4 | tuf | -
Adenylyl-sulfate kinase | Adenosine 5'-phosphosulfate + ATP => ADP + H+ + 3'-Phosphoadenylyl sulfate | cytosol | 2.7.1.25 | K6J76_RS08045 | -
Phosphoadenylyl-sulfate reductase (thioredoxin) | 3'-Phosphoadenylyl sulfate + Reduced thioredoxin => 2 H+ + Adenosine 3',5'-bisphosphate + Sulfite + Oxidized thioredoxin | cytosol | 1.8.4.8 | K6J76_RS05665 | -
3',5'-bisphosphate nucleotidase | H2O + Adenosine 3',5'-bisphosphate => AMP + Phosphate | cytosol | 3.1.3.7 | - | -
Serine O-acetyltransferase | Acetyl-CoA + L-Serine <=> O-Acetyl-L-serine + CoA | cytosol | 2.3.1.30 | WP_002528662.1 | -
O-acetyl-L-serine sulfhydrylase | O-Acetyl-L-serine + Thiosulfate => Acetate + S-Sulfo-L-cysteine | cytosol | 2.5.1.47 | cysK or rho | -